# Cardiolipin Biosynthesis CL(i-15:0/i-16:0/19:0/a-21:0) (PW545435)

Organism: Mus musculus
Category: Metabolic
Propagated by homology from PW465467

## Reactions among these elements
1. Dihydroxyacetone phosphate + NADH => Glycerol 3-phosphate + NAD; catalysed by Glycerol-3-phosphate dehydrogenase [NAD(+)], cytoplasmic (Gpd1)
2. Isopentadecanoyl-CoA + Glycerol 3-phosphate => Coenzyme A + LysoPA(i-15:0/0:0); catalysed by Glycerol-3-phosphate acyltransferase

## Proteins
Glycerol-3-phosphate dehydrogenase [NAD(+)], cytoplasmic (Gpd1, P13707); Glycerol-3-phosphate dehydrogenase [NAD(+)], cytoplasmic (Gpd1, Q5DTS5); 1-Acyl-sn-glycerol-3-phosphate acyltransferase epsilon (Agpat5, Q9D1E8); 1-acyl-sn-glycerol-3-phosphate acyltransferase epsilon (Agpat5, Q8CGN6); Phosphatidate cytidylyltransferase 2 (Cds2, Q99L43); Phosphatidate cytidylyltransferase 2 (Cds2, Q6NSU1); CDP-diacylglycerol--glycerol-3-phosphate 3-phosphatidyltransferase, mitochondrial (Pgs1, Q8BHF7); CDP-diacylglycerol--glycerol-3-phosphate 3-phosphatidyltransferase, mitochondrial (Pgs1, Q8R4R7); Phosphatidylglycerophosphatase and protein-tyrosine phosphatase 1 (Ptpmt1, Q66GT5); Phosphatidylglycerophosphatase and protein-tyrosine phosphatase 1 (Ptpmt1, Q9D622); Glycerol-3-phosphate acyltransferase; Cardiolipin synthase

## Genes in the diagram
Gpam, Crls1

## Metabolites
CDP-DG(i-15:0/i-16:0); Coenzyme A; Cytidine monophosphate; Cytidine triphosphate; Dihydroxyacetone phosphate; Glycerol 3-phosphate; Hydrogen Ion; Isohexadecanoyl-CoA; Isopentadecanoyl-CoA; LysoPA(i-15:0/0:0); NAD; NADH; PG(16:0/16:0); Phosphate; Pyrophosphate; Water

## Summary
Cardiolipin (CL) is an important component of the inner mitochondrial membrane where it constitutes about 20% of the total lipid composition. It is essential for the optimal function of numerous enzymes that are involved in mitochondrial energy metabolism (Wikipedia). Cardiolipin biosynthesis occurs mainly in the mitochondria, but there also exists an alternative synthesis route for CDP-diacylglycerol that takes place in the endoplasmic reticulum. This second route may supplement this pathway. All membrane-localized enzymes are coloured dark green in the image. First, dihydroxyacetone phosphate (or glycerone phosphate) from glycolysis is used by the cytosolic enzyme glycerol-3-phosphate dehydrogenase [NAD(+)] to synthesize sn-glycerol 3-phosphate. Second, the mitochondrial outer membrane enzyme glycerol-3-phosphate acyltransferase esterifies an acyl-group to the sn-1 position of sn-glycerol 3-phosphate to form 1-acyl-sn-glycerol 3-phosphate (lysophosphatidic acid or LPA). Third, the enzyme 1-acyl-sn-glycerol-3-phosphate acyltransferase converts LPA into phosphatidic acid (PA or 1,2-diacyl-sn-glycerol 3-phosphate) by esterifying an acyl-group to the sn-2 position of the glycerol backbone. PA is then transferred to the inner mitochondrial membrane to continue cardiolipin synthesis. Fourth, magnesium-dependent phosphatidate cytidylyltransferase catalyzes the conversion of PA into CDP-diacylglycerol. Fifth, CDP-diacylglycerol--glycerol-3-phosphate 3-phosphatidyltransferase synthesizes phosphatidylglycerophosphate (PGP). Sixth, phosphatidylglycerophosphatase and protein-tyrosine phosphatase dephosphorylates PGP to form phosphatidylglycerol (PG). Last, cardiolipin synthase catalyzes the synthesis of cardiolipin by transferring a phosphatidyl group from a second CDP-diacylglycerol to PG. It requires a divalent metal cation cofactor.